A KEGG organism pathway
Organism: Mycobacterium xenopi (Prokaryotes > Bacteria > Actinomycetota > Mycobacterium) (part 2 of 2)
Genes are placed on KEGG's reference pathway by orthology. The organism may not use every step.

## Reaction sequence 13 (genes listed for only part of it)
Step 2: 2,5-Diamino-6-(5-phospho-D-ribosylamino)pyrimidin-4(3H)-one => Dihydroneopterin phosphate. Reaction R11072. No gene is listed for this step.
Step 3: Dihydroneopterin phosphate => 7,8-Dihydroneopterin. Reaction R04621. No gene is listed for this step.
Step 4: 7,8-Dihydroneopterin => 6-(Hydroxymethyl)-7,8-dihydropterin. 7,8-Dihydroneopterin <=> Glycolaldehyde + 6-(Hydroxymethyl)-7,8-dihydropterin (R03504, EC 4.1.2.25). Catalysed by 7,8-dihydroneopterin aldolase/epimerase/oxygenase: folB (MYXE_04700).
Step 5: 6-(Hydroxymethyl)-7,8-dihydropterin => 6-Hydroxymethyl-7,8-dihydropterin diphosphate. ATP + 6-(Hydroxymethyl)-7,8-dihydropterin <=> AMP + 6-Hydroxymethyl-7,8-dihydropterin diphosphate (R03503, EC 2.7.6.3). Catalysed by 2-amino-4-hydroxy-6-hydroxymethyldihydropteridine diphosphokinase: folK (MYXE_04710).
Step 6: From the product of step 4: 6-(Hydroxymethyl)-7,8-dihydropterin => Dihydropteroate. 6-(Hydroxymethyl)-7,8-dihydropterin + 4-Aminobenzoate <=> Dihydropteroate + H2O (R03066, EC 2.5.1.15). Catalysed by dihydropteroate synthase: folP (MYXE_04690), folP2 (MYXE_15300).
Step 7: From the product of step 5: 6-Hydroxymethyl-7,8-dihydropterin diphosphate => Dihydropteroate. 6-Hydroxymethyl-7,8-dihydropterin diphosphate + 4-Aminobenzoate <=> Diphosphate + Dihydropteroate (R03067, EC 2.5.1.15). Catalysed by dihydropteroate synthase: folP, folP2.
Step 8: Dihydropteroate => Dihydrofolate. ATP + Dihydropteroate + L-Glutamate <=> ADP + Orthophosphate + Dihydrofolate (R02237, EC 6.3.2.12, 6.3.2.17). Catalysed by dihydrofolate synthase / folylpolyglutamate synthase: folC (MYXE_18180).
Step 9: Dihydrofolate <=> Tetrahydrofolate. Tetrahydrofolate + NAD+ <=> Dihydrofolate + NADH + H+ (R00936, EC 1.5.1.3). Catalysed by dihydrofolate reductase: folA (MYXE_31830). Alternatively: Tetrahydrofolate + NADP+ <=> Dihydrofolate + NADPH + H+ (R00939, EC 1.5.1.3). Catalysed by dihydrofolate reductase: folA.

## Reaction sequence 14 (genes listed for only part of it)
Step 1: Sulfur-carrier protein => Adenylyl-[sulfur-carrier protein]. Reaction R07459. No gene is listed for this step.
Step 2: Adenylyl-[sulfur-carrier protein] => Thiocarboxy-[sulfur-carrier protein]. [Enzyme]-S-sulfanylcysteine + Adenylyl-[sulfur-carrier protein] + Reduced acceptor <=> AMP + Thiocarboxy-[sulfur-carrier protein] + [Enzyme]-cysteine + Acceptor (R07461, EC 2.8.1.4). Catalysed by tRNA uracil 4-sulfurtransferase: thiI (MYXE_35550).
Step 3: New starting compound: Glycine => Iminoglycine. Glycine + Oxygen <=> Iminoglycine + Hydrogen peroxide (R07463, EC 1.4.3.19). Catalysed by glycine oxidase: thiO (MYXE_44010).
Step 4: 1-Deoxy-D-xylulose 5-phosphate + Iminoglycine + Thiocarboxy-[sulfur-carrier protein] => 2-[(2R,5Z)-2-Carboxy-4-methylthiazol-5(2H)-ylidene]ethyl phosphate. 1-Deoxy-D-xylulose 5-phosphate + Iminoglycine + Thiocarboxy-[sulfur-carrier protein] <=> 2-[(2R,5Z)-2-Carboxy-4-methylthiazol-5(2H)-ylidene]ethyl phosphate + Sulfur-carrier protein + 2 H2O (R10247, EC 2.8.1.10). Catalysed by thiazole synthase: thiG (MYXE_43990).
Step 5: 2-[(2R,5Z)-2-Carboxy-4-methylthiazol-5(2H)-ylidene]ethyl phosphate => 2-(2-Carboxy-4-methylthiazol-5-yl)ethyl phosphate. Reaction R09977. No gene is listed for this step.
Step 6: New starting compound: Aminoimidazole ribotide => 4-Amino-2-methyl-5-(phosphooxymethyl)pyrimidine. Aminoimidazole ribotide + S-Adenosyl-L-methionine <=> 4-Amino-2-methyl-5-(phosphooxymethyl)pyrimidine + 5'-Deoxyadenosine + L-Methionine + Formate + CO (R03472, EC 4.1.99.17). Catalysed by phosphomethylpyrimidine synthase: thiC (MYXE_43870).
Step 7: 4-Amino-2-methyl-5-(phosphooxymethyl)pyrimidine => 4-Amino-5-hydroxymethyl-2-methylpyrimidine diphosphate. ATP + 4-Amino-2-methyl-5-(phosphooxymethyl)pyrimidine <=> ADP + 4-Amino-5-hydroxymethyl-2-methylpyrimidine diphosphate (R04509, EC 2.7.4.7). Catalysed by hydroxymethylpyrimidine/phosphomethylpyrimidine kinase: MYXE_43880.
Step 8: 4-Amino-5-hydroxymethyl-2-methylpyrimidine diphosphate + 2-(2-Carboxy-4-methylthiazol-5-yl)ethyl phosphate => Thiamin monophosphate. 4-Amino-5-hydroxymethyl-2-methylpyrimidine diphosphate + 2-(2-Carboxy-4-methylthiazol-5-yl)ethyl phosphate <=> Thiamin monophosphate + Diphosphate + CO2 (R10712, EC 2.5.1.3). Catalysed by thiamine-phosphate pyrophosphorylase: thiE (MYXE_44020).
Step 9: Thiamin monophosphate => Thiamin diphosphate. ATP + Thiamin monophosphate <=> ADP + Thiamin diphosphate (R00617, EC 2.7.4.16). Catalysed by thiamine-monophosphate kinase: thiL (MYXE_33750).

## Reaction sequence 15 (genes listed for only part of it)
Step 1: L-Aspartate => Iminoaspartate. L-Aspartate + Oxygen <=> Iminoaspartate + Hydrogen peroxide (R00481, EC 1.4.3.16). Catalysed by L-aspartate oxidase: nadB (MYXE_27750).
Step 2: Iminoaspartate => Quinolinate. Quinolinate + 2 H2O + Orthophosphate <=> Iminoaspartate + Glycerone phosphate (R04292, EC 2.5.1.72). Catalysed by quinolinate synthase: nadA (MYXE_27760).
Step 3: Quinolinate => Nicotinate D-ribonucleotide. Reaction R03348. No gene is listed for this step.
Step 4: Nicotinate D-ribonucleotide => Deamino-NAD+. ATP + Nicotinate D-ribonucleotide <=> Diphosphate + Deamino-NAD+ (R03005, EC 2.7.7.18). Catalysed by nicotinate-nucleotide adenylyltransferase: MYXE_18350.
Step 5: Deamino-NAD+ => NAD+. ATP + Deamino-NAD+ + L-Glutamine + H2O <=> AMP + Diphosphate + NAD+ + L-Glutamate (R00257, EC 6.3.5.1). Catalysed by NAD+ synthase (glutamine-hydrolysing): nadE (MYXE_18280).

## Reaction sequence 16 (genes listed for only part of it)
Step 1: GTP => (8S)-3',8-Cyclo-7,8-dihydroguanosine 5'-triphosphate. GTP + S-Adenosyl-L-methionine + Reduced acceptor <=> (8S)-3',8-Cyclo-7,8-dihydroguanosine 5'-triphosphate + 5'-Deoxyadenosine + L-Methionine + Acceptor (R09394, EC 4.1.99.22). Catalysed by GTP 3',8-cyclase: MYXE_11710, MYXE_11720.
Step 2: (8S)-3',8-Cyclo-7,8-dihydroguanosine 5'-triphosphate => Precursor Z. (8S)-3',8-Cyclo-7,8-dihydroguanosine 5'-triphosphate + H2O <=> Precursor Z + Diphosphate (R11372, EC 4.6.1.17). Catalysed by cyclic pyranopterin monophosphate synthase: moaC2 (MYXE_11660).
Step 3: Precursor Z => Molybdopterin. Precursor Z + 2 Thiocarboxy-[sulfur-carrier protein] <=> Molybdopterin + 2 Sulfur-carrier protein (R09395, EC 2.8.1.12). Catalysed by molybdopterin synthase catalytic subunit: moaE2 (MYXE_11680).
Step 4: Molybdopterin => Adenylated molybdopterin. Reaction R09726. No gene is listed for this step.
Step 5: Adenylated molybdopterin => Molybdoenzyme molybdenum cofactor. Adenylated molybdopterin + Molybdate <=> Molybdoenzyme molybdenum cofactor + AMP + H2O (R09735, EC 2.10.1.1). Catalysed by molybdopterin molybdotransferase: moeA1 (MYXE_12820), moeA2 (MYXE_43640).

## Reaction sequence 17 (genes listed for only part of it)
Step 1: Tetrahydrofolate => 5,10-Methylenetetrahydrofolate. 5,10-Methylenetetrahydrofolate + Glycine + H2O <=> Tetrahydrofolate + L-Serine (R00945, EC 2.1.2.1). Catalysed by glycine hydroxymethyltransferase: glyA (MYXE_13890), glyA1 (MYXE_13900).
Step 2: 5,10-Methylenetetrahydrofolate <=> 5,10-Methenyltetrahydrofolate. 5,10-Methylenetetrahydrofolate + NADP+ <=> 5,10-Methenyltetrahydrofolate + NADPH (R01220, EC 1.5.1.5). Catalysed by methylenetetrahydrofolate dehydrogenase (NADP+) / methenyltetrahydrofolate cyclohydrolase: folD (MYXE_38160).
Step 3: 5,10-Methenyltetrahydrofolate <=> 10-Formyltetrahydrofolate. 5,10-Methenyltetrahydrofolate + H2O <=> 10-Formyltetrahydrofolate + H+ (R01655, EC 3.5.4.9). Catalysed by methylenetetrahydrofolate dehydrogenase (NADP+) / methenyltetrahydrofolate cyclohydrolase: folD.
Step 4: 10-Formyltetrahydrofolate => Tetrahydrofolate. Reaction R00943. No gene is listed for this step.

## Further reactions
* Precorrin 2 => Sirohydrochlorin. Precorrin 2 + NAD+ <=> Sirohydrochlorin + NADH + H+ (R03947, EC 1.3.1.76). Catalysed by precorrin-2 dehydrogenase: MYXE_32370.
* Cobalt-sirohydrochlorin => Cobalt-factor III. Cobalt-sirohydrochlorin + S-Adenosyl-L-methionine <=> Cobalt-factor III + S-Adenosyl-L-homocysteine (R05808, EC 2.1.1.151). Catalysed by precorrin-2 C20-methyltransferase / precorrin-3B C17-methyltransferase: cobIJ.
* Cobalt-precorrin 4 => Cobalt-precorrin 5A. Cobalt-precorrin 4 + S-Adenosyl-L-methionine <=> Cobalt-precorrin 5A + S-Adenosyl-L-homocysteine (R05810, EC 2.1.1.271). Catalysed by precorrin-4/cobalt-precorrin-4 C11-methyltransferase: cobM.
* Cobalt-precorrin 6 => Cobalt-dihydro-precorrin 6. Cobalt-precorrin 6 + NADH + H+ <=> Cobalt-dihydro-precorrin 6 + NAD+ (R05812, EC 1.3.1.106). Catalysed by precorrin-6A/cobalt-precorrin-6A reductase: cobK.
* Cobalt-dihydro-precorrin 6 => Cobalt-precorrin 7. Cobalt-dihydro-precorrin 6 + S-Adenosyl-L-methionine <=> Cobalt-precorrin 7 + S-Adenosyl-L-homocysteine + CO2 (R07774, EC 2.1.1.196). Catalysed by precorrin-6B C5,15-methyltransferase / cobalt-precorrin-6B C5,C15-methyltransferase: cobL.
* Cobalt-precorrin 7 => Cobalt-precorrin 8. Cobalt-precorrin 7 + S-Adenosyl-L-methionine <=> Cobalt-precorrin 8 + S-Adenosyl-L-homocysteine (R07775, EC 2.1.1.289). Catalysed by precorrin-6B C5,15-methyltransferase / cobalt-precorrin-6B C5,C15-methyltransferase: cobL.
* Cobalt-precorrin 8 <=> Cobyrinate (R05814, EC 5.4.99.60). Catalysed by precorrin-8X/cobalt-precorrin-8 methylmutase: cobH.
* Cobyrinate => Cob(II)yrinate a,c diamide. Cobyrinate + 2 L-Glutamine + 2 ATP + 2 H2O <=> Cob(II)yrinate a,c diamide + 2 L-Glutamate + 2 ADP + 2 Orthophosphate (R05815, EC 6.3.5.11). Catalysed by cobyrinic acid a,c-diamide synthase: cobB_3.
* 3-Ketoglutaryl-[acp] methyl ester => 3-Hydroxyglutaryl-[acp] methyl ester. 3-Ketoglutaryl-[acp] methyl ester + NADPH + H+ <=> 3-Hydroxyglutaryl-[acp] methyl ester + NADP+ (R10116, EC 1.1.1.100). Catalysed by 3-oxoacyl-[acyl-carrier protein] reductase: MYXE_05170, MYXE_08410, MYXE_08420, MYXE_10290, MYXE_10780, fabG2 (MYXE_16800), MYXE_16950, fabG4 (MYXE_46200).
* 3-Ketopimeloyl-[acp] methyl ester => 3-Hydroxypimeloyl-[acp] methyl ester. 3-Ketopimeloyl-[acp] methyl ester + NADPH + H+ <=> 3-Hydroxypimeloyl-[acp] methyl ester + NADP+ (R10120, EC 1.1.1.100). Catalysed by 3-oxoacyl-[acyl-carrier protein] reductase: MYXE_05170, MYXE_08410, MYXE_08420, MYXE_10290, MYXE_10780, fabG2, MYXE_16950, fabG4.
* 2-Methoxy-6-all-trans-polyprenyl-1,4-benzoquinol => 5-Methoxy-2-methyl-3-(all-trans-polyprenyl)benzene-1,4-diol. S-Adenosyl-L-methionine + 2-Methoxy-6-all-trans-polyprenyl-1,4-benzoquinol <=> S-Adenosyl-L-homocysteine + 5-Methoxy-2-methyl-3-(all-trans-polyprenyl)benzene-1,4-diol (R09737, EC 2.1.1.201). Catalysed by demethylmenaquinone methyltransferase / 2-methoxy-6-polyprenyl-1,4-benzoquinol methylase: menG.
* D-Fructose 6-phosphate => D-Mannose 6-phosphate. D-Mannose 6-phosphate <=> D-Fructose 6-phosphate (R00772, EC 5.3.1.8). Catalysed by mannose-6-phosphate isomerase: manA (MYXE_37030).
* D-Mannose 1-phosphate => GDP-mannose. GTP + D-Mannose 1-phosphate <=> Diphosphate + GDP-mannose (R00885, EC 2.7.7.13). Catalysed by mannose-1-phosphate guanylyltransferase: manB (MYXE_37120).
* D-Glucose 1-phosphate => UDP-glucose. UTP + D-Glucose 1-phosphate <=> Diphosphate + UDP-glucose (R00289, EC 2.7.7.9). Catalysed by UTP--glucose-1-phosphate uridylyltransferase: galU (MYXE_12810).
* UDP-glucose => UDP-glucuronate. UDP-glucose + H2O + 2 NAD+ <=> UDP-glucuronate + 2 NADH + 2 H+ (R00286, EC 1.1.1.22). Catalysed by UDPglucose 6-dehydrogenase: udgA (MYXE_44950).
* 2-Oxo-3-hydroxy-4-phosphobutanoate <=> O-Phospho-4-hydroxy-L-threonine. O-Phospho-4-hydroxy-L-threonine + 2-Oxoglutarate <=> 2-Oxo-3-hydroxy-4-phosphobutanoate + L-Glutamate (R05085, EC 2.6.1.52). Catalysed by phosphoserine aminotransferase: serC (MYXE_11860).
* Pyridoxine phosphate => Pyridoxal phosphate. Pyridoxine phosphate + Oxygen <=> Hydrogen peroxide + Pyridoxal phosphate (R00278, EC 1.4.3.5). Catalysed by pyridoxamine 5'-phosphate oxidase: pdxH (MYXE_11910).
* L-Glutamine => Carbamoyl phosphate. 2 ATP + L-Glutamine + HCO3- + H2O <=> 2 ADP + Orthophosphate + L-Glutamate + Carbamoyl phosphate (R00575, EC 6.3.5.5). Catalysed by carbamoyl-phosphate synthase large subunit: carB (MYXE_29280); carbamoyl-phosphate synthase small subunit: carA (MYXE_29290).
* Carbamoyl phosphate => N-Carbamoyl-L-aspartate. Carbamoyl phosphate + L-Aspartate <=> Orthophosphate + N-Carbamoyl-L-aspartate (R01397, EC 2.1.3.2). Catalysed by aspartate carbamoyltransferase catalytic subunit: pyrB (MYXE_29310).
* N-Carbamoyl-L-aspartate => (S)-Dihydroorotate. (S)-Dihydroorotate + H2O <=> N-Carbamoyl-L-aspartate (R01993, EC 3.5.2.3). Catalysed by dihydroorotase: pyrC (MYXE_29300).
* (S)-Dihydroorotate => Orotate. (S)-Dihydroorotate + Quinone <=> Orotate + Hydroquinone (R01868, EC 1.3.5.2). Catalysed by dihydroorotate dehydrogenase: pyrD (MYXE_22870).
* Orotate + 5-Phospho-alpha-D-ribose 1-diphosphate => Orotidine 5'-phosphate. Orotidine 5'-phosphate + Diphosphate <=> Orotate + 5-Phospho-alpha-D-ribose 1-diphosphate (R01870, EC 2.4.2.10). Catalysed by orotate phosphoribosyltransferase: pyrE (MYXE_44530).
* (2S)-2-Phospholactate => (2S)-Lactyl-2-diphospho-5'-guanosine. (2S)-2-Phospholactate + GTP <=> (2S)-Lactyl-2-diphospho-5'-guanosine + Diphosphate (R09397, EC 2.7.7.68). Catalysed by 2-phospho-L-lactate/phosphoenolpyruvate guanylyltransferase: cofC (MYXE_33790).
* (2S)-Lactyl-2-diphospho-5'-guanosine + 7,8-Didemethyl-8-hydroxy-5-deazariboflavin => Coenzyme F420-0. 7,8-Didemethyl-8-hydroxy-5-deazariboflavin + (2S)-Lactyl-2-diphospho-5'-guanosine <=> Coenzyme F420-0 + GMP (R09398, EC 2.7.8.28). Catalysed by LPPG:FO 2-phospho-L-lactate transferase: cofD (MYXE_37090).
* 3-Aminopropanal => beta-Alanine. 3-Aminopropanal + NAD+ + H2O <=> beta-Alanine + NADH + H+ (R00904, EC 1.2.1.3). Catalysed by aldehyde dehydrogenase (NAD+): MYXE_01740, aldA (MYXE_06920), MYXE_08380, MYXE_09000, MYXE_11100, MYXE_17470, MYXE_35880, MYXE_42410, MYXE_46410, MYXE_47590, MYXE_48100.
* 8-Amino-7-(carboxyamino)nonanoate => Dethiobiotin. 8-Amino-7-(carboxyamino)nonanoate + ATP <=> Dethiobiotin + ADP + Orthophosphate (R12934, EC 6.3.3.3). Catalysed by dethiobiotin synthetase: bioD.
* L-Glutamate => gamma-L-Glutamyl-L-cysteine. ATP + L-Glutamate + L-Cysteine <=> ADP + Orthophosphate + gamma-L-Glutamyl-L-cysteine (R00894, EC 6.3.2.2). Catalysed by glutamate---cysteine ligase: MYXE_03620.
* D-Ribose 5-phosphate + D-Glyceraldehyde 3-phosphate + L-Glutamine => Pyridoxal phosphate. D-Ribose 5-phosphate + D-Glyceraldehyde 3-phosphate + L-Glutamine <=> Pyridoxal phosphate + L-Glutamate + 3 H2O + Orthophosphate (R10089, EC 4.3.3.6). Catalysed by pyridoxal 5'-phosphate synthase pdxS subunit: pdxS (MYXE_30020); pyridoxal 5'-phosphate synthase pdxT subunit: pdxT (MYXE_30000).
* Chorismate => 4-Amino-4-deoxychorismate. Chorismate + L-Glutamine <=> 4-Amino-4-deoxychorismate + L-Glutamate (R01716, EC 2.6.1.85). Catalysed by para-aminobenzoate synthetase component II: trpG (MYXE_00180); para-aminobenzoate synthetase component I: pabB (MYXE_12950).
* 4-Amino-4-deoxychorismate => 4-Aminobenzoate. 4-Amino-4-deoxychorismate <=> 4-Aminobenzoate + Pyruvate (R05553, EC 4.1.3.38). Catalysed by 4-amino-4-deoxychorismate lyase: MYXE_07400.
* Heme => Heme O. Heme + H2O + trans,trans-Farnesyl diphosphate <=> Heme O + Diphosphate (R07411, EC 2.5.1.141). Catalysed by heme o synthase: ctaB_1 (MYXE_12160), ctaB_2 (MYXE_28800).
* Heme O => Heme A. Heme O + H2O + 2 Acceptor <=> Heme A + 2 Reduced acceptor (R07412, EC 1.17.99.9). Catalysed by heme a synthase: MYXE_28720.
* GTP => 7,8-Dihydroneopterin 3'-triphosphate. GTP + H2O <=> 7,8-Dihydroneopterin 3'-triphosphate + Formate (R00424, EC 3.5.4.16). Catalysed by GTP cyclohydrolase IA: MYXE_04680.
* 4-Methyl-5-(2-phosphooxyethyl)thiazole + 4-Amino-5-hydroxymethyl-2-methylpyrimidine diphosphate => Thiamin monophosphate. 4-Amino-5-hydroxymethyl-2-methylpyrimidine diphosphate + 4-Methyl-5-(2-phosphooxyethyl)thiazole <=> Diphosphate + Thiamin monophosphate (R03223, EC 2.5.1.3). Catalysed by thiamine-phosphate pyrophosphorylase: thiE.
* NAD+ => NADP+. ATP + NAD+ <=> ADP + NADP+ (R00104, EC 2.7.1.23). Catalysed by NAD+ kinase: ppnK (MYXE_26710).
* Dihydrofolate <=> Folate. Dihydrofolate + NAD+ <=> Folate + NADH + H+ (R02235, EC 1.5.1.3). Catalysed by dihydrofolate reductase: folA.
* Folate => Tetrahydrofolate. Tetrahydrofolate + 2 NAD+ <=> Folate + 2 NADH + 2 H+ (R00937, EC 1.5.1.3). Catalysed by dihydrofolate reductase: folA.
* Tetrahydrofolate <=> THF-L-glutamate. ATP + Tetrahydrofolate + L-Glutamate <=> ADP + Orthophosphate + THF-L-glutamate (R00942, EC 6.3.2.17). Catalysed by dihydrofolate synthase / folylpolyglutamate synthase: folC.
* Folate => Tetrahydrofolate. Tetrahydrofolate + 2 NADP+ <=> Folate + 2 NADPH + 2 H+ (R00940, EC 1.5.1.3). Catalysed by dihydrofolate reductase: folA.
* Dihydrofolate <=> Folate. Dihydrofolate + NADP+ <=> Folate + NADPH + H+ (R02236, EC 1.5.1.3). Catalysed by dihydrofolate reductase: folA.
* Thiamine => 5-(2-Hydroxyethyl)-4-methylthiazole + 4-Amino-5-hydroxymethyl-2-methylpyrimidine. Thiamine + H2O <=> 4-Amino-5-hydroxymethyl-2-methylpyrimidine + 5-(2-Hydroxyethyl)-4-methylthiazole + H+ (R02133, EC 3.5.99.2). Catalysed by thiaminase (transcriptional activator TenA): MYXE_24320.
* 4-Amino-5-hydroxymethyl-2-methylpyrimidine => 4-Amino-2-methyl-5-(phosphooxymethyl)pyrimidine. ATP + 4-Amino-5-hydroxymethyl-2-methylpyrimidine <=> ADP + 4-Amino-2-methyl-5-(phosphooxymethyl)pyrimidine (R03471, EC 2.7.1.49). Catalysed by hydroxymethylpyrimidine/phosphomethylpyrimidine kinase: MYXE_43880.
* Enzyme N6-(dihydrolipoyl)lysine <=> Enzyme N6-(lipoyl)lysine. Enzyme N6-(dihydrolipoyl)lysine + NAD+ <=> Enzyme N6-(lipoyl)lysine + NADH + H+ (R07618, EC 1.8.1.4). Catalysed by dihydrolipoyl dehydrogenase: lpdC (MYXE_43160).
* L-Methionine => S-Adenosyl-L-methionine. Orthophosphate + Diphosphate + S-Adenosyl-L-methionine <=> ATP + L-Methionine + H2O (R00177, EC 2.5.1.6). Catalysed by S-adenosylmethionine synthetase: metK (MYXE_29200).
* Nicotinamide => Nicotinate. Nicotinamide + H2O <=> Nicotinate + Ammonia (R01268, EC 3.5.1.19). Catalysed by nicotinamidase/pyrazinamidase: pncA (MYXE_23830).
* Nicotinate => Nicotinate D-ribonucleotide. Nicotinate D-ribonucleotide + Diphosphate + ADP + Orthophosphate <=> Nicotinate + 5-Phospho-alpha-D-ribose 1-diphosphate + ATP + H2O + H+ (R01724, EC 6.3.4.21). Catalysed by nicotinate phosphoribosyltransferase: pncB1 (MYXE_16580).
* Cob(I)alamin => Cobamide coenzyme. ATP + Cob(I)alamin <=> Triphosphate + Cobamide coenzyme (R01492, EC 2.5.1.17). Catalysed by cob(I)alamin adenosyltransferase: MYXE_16400; cob(I)alamin adenosyltransferase: cobO.
* L-Cysteine => [Enzyme]-S-sulfanylcysteine. [Enzyme]-cysteine + L-Cysteine <=> [Enzyme]-S-sulfanylcysteine + L-Alanine (R07460, EC 2.8.1.7). Catalysed by cysteine desulfurase: iscS (MYXE_34350).
* Reduced FMN => Dimethylbenzimidazole. Reduced FMN + Oxygen <=> Dimethylbenzimidazole + D-Erythrose 4-phosphate + H2O (R09083, EC 1.13.11.79). Catalysed by 5,6-dimethylbenzimidazole synthase: MYXE_45700.
* 7,8-Dihydrobiopterin => Tetrahydrobiopterin. Tetrahydrobiopterin + NADP+ <=> 7,8-Dihydrobiopterin + NADPH + H+ (R11765, EC 1.5.1.3). Catalysed by dihydrofolate reductase: folA.
* THF-polyglutamate <=> THF-polyglutamate. ATP + THF-polyglutamate(n) + L-Glutamate <=> ADP + Orthophosphate + THF-polyglutamate(n+1) (R04241, EC 6.3.2.17). Catalysed by dihydrofolate synthase / folylpolyglutamate synthase: folC.

The pathway described above: Biosynthesis of cofactors - Mycobacterium xenopi
KEGG pathway mxe01240

## Modules complete in this genome
* Adenine ribonucleotide biosynthesis, IMP => ADP,ATP (M00049)
* Pyrimidine ribonucleotide biosynthesis, UMP => UDP/UTP,CDP/CTP (M00052)
* Pantothenate biosynthesis, valine/L-aspartate => pantothenate (M00119)
* Coenzyme A biosynthesis, pantothenate => CoA (M00120)
* Cobalamin biosynthesis, cobyrinate a,c-diamide => cobalamin (M00122)
* Biotin biosynthesis, pimeloyl-ACP/CoA => biotin (M00123)
* Lipoic acid biosynthesis, plants and bacteria, octanoyl-ACP => dihydrolipoyl-E2/H (M00881)
* Heme biosynthesis, bacteria, glutamyl-tRNA => coproporphyrin III => heme (M00926)
* Pyridoxal phosphate biosynthesis, R5P + glyceraldehyde-3P + glutamine => pyridoxal-P (M00916)
